Exopolysaccharide biosynthesis - Leptospira borgpetersenii JB197
KEGG pathway lbj00543
Organism: Leptospira borgpetersenii JB197 (Prokaryotes > Bacteria > Spirochaetota > Leptospira)
The steps and any description are KEGG's general ones. This genome's genes are matched to them by orthology.
Class: Metabolism > Glycan biosynthesis and metabolism

Extracellular polysaccharides or exopolysaccharides (EPS) are diverse macromolecules synthesized by microorganisms and secreted into the surrounding environment. Major parts of biofilms for bacterial communities are formed by exopolysaccharides, such as colonic acid, alginate, Psl polysaccharide, poly-N-acetyl-glucosamine and vibrio polysaccharide. Other examples of EPSs include amylovoran and stewartan in plant-pathogenic bacteria, as well as industrially used xanthan.

Genes
  LBJ_0891: DltB-related membrane protein [K19294]
  LBJ_1324: Acyltransferase [K19294]
  LBJ_1489: DltB-related membrane protein [K19294]
  LBJ_2166: DltB-related membrane protein [K19294]
  LBJ_4150: DltB-related membrane protein [K19294]
  LBJ_4258: DltB-related membrane protein [K19294]
  cysE (LBJ_0053): Serine O-acetyltransferase [K00640; EC 2.3.1.30]
  LBJ_1747: Acyltransferase
  LBJ_1886: undecaprenol-phosphate transfer protein
  LBJ_4148: DltB-related membrane protein
